28131.7 (emmamglass/PATHGENN): Pyrimidine metabolism
Organism: Prevotella intermedia
58 reactions and 52 genes.
The model file names no subsystems; reactions are grouped by the subsystem or pathway that their identifiers have in BiGG, VMH, KEGG or MetaCyc, so a group may be only a fragment of its pathway.
Identifiers like bun:Bun01g_36390 are KEGG genes, often of other species, which seem to stand in for this genome's matching genes.

reaction | equation | compartment | EC | gene rule | PMID
rxn32257_c: Dutp Pyrophosphatase | H2O + dUTP → PPi + 2 H+ + dUMP | cytosol | 3.6.1.19, 3.6.1.23 | bun:Bun01g_36390 or pit:PIN17_A0553 or pit:PIN17_A0751 | -
rxn32556_c: 5,10-Methylenetetrahydrofolate:dUMP C-methyltransferase | 5-10-Methylenetetrahydrofolate + dUMP → dTMP + Dihydrofolate | cytosol | 2.1.1.45 | pit:PIN17_A0044 or pit:PIN17_A1507 or pit:PIN17_A0895 | -
rxn01143_c: ATP:thymidine 5'-phosphotransferase | Thymidine + ATP ⇌ dTMP + ADP + H+ | cytosol | 2.7.1.21 | pit:PIN17_A1240 | -
rxn29955_c: 5'-nucleotidase (dTMP) | H2O + dTMP → Phosphate + Thymidine | cytosol | 3.1.3.35, 3.1.3.5 | afs:AFR_42125 or dun:FDZ78_08885 or ble:BleG1_3371 or pit:PIN17_A1035 or plw:D5F53_27860 or gav:C5O27_18825 or pit:PIN17_A0110 | -
rxn01513_c: ATP:dTMP phosphotransferase | ATP + H+ + dTMP → ADP + dTDP | cytosol | 2.7.4.12, 2.7.4.13, 2.7.4.9 | - | -
rxn01515_c: dTTP:cytidine 5'-phosphotransferase | TTP + Cytidine ⇌ dTDP + CMP + H+ | cytosol | 2.7.1.48 | pit:PIN17_A1417 or pit:PIN17_A0639 | -
rxn01516_c: dTTP:uridine 5'-phosphotransferase | Uridine + TTP ⇌ H+ + UMP + dTDP | cytosol | 2.7.1.48 | pit:PIN17_A1417 or pit:PIN17_A0639 | -
rxn00715_c: ITP:uridine 5'-phosphotransferase | ITP + Uridine ⇌ IDP + H+ + UMP | cytosol | 2.7.1.48 | pit:PIN17_A1417 or pit:PIN17_A0639 | -
rxn00707_c: ITP:cytidine 5'-phosphotransferase | ITP + Cytidine ⇌ CMP + H+ + IDP | cytosol | 2.7.1.48 | pit:PIN17_A1417 or pit:PIN17_A0639 | -
rxn01679_c: dUTP:uridine 5'-phosphotransferase | dUTP + Uridine ⇌ dUDP + H+ + UMP | cytosol | 2.7.1.48 | pit:PIN17_A1417 or pit:PIN17_A0639 | -
rxn01370_c: dGTP:uridine 5'-phosphotransferase | dGTP + Uridine ⇌ dGDP + H+ + UMP | cytosol | 2.7.1.48 | pit:PIN17_A1417 or pit:PIN17_A0639 | -
rxn38833_c: GTP:uridine 5'-phosphotransferase | GTP + Uridine ⇌ GDP + H+ + UMP | cytosol | 2.7.1.48 | pit:PIN17_A1417 or pit:PIN17_A0639 | -
rxn00712_c: UTP:uridine 5'-phosphotransferase | UTP + Uridine ⇌ UDP + H+ + UMP | cytosol | 2.7.1.48 | pit:PIN17_A1417 or pit:PIN17_A0639 | -
rxn01674_c: dCTP:uridine 5'-phosphotransferase | Uridine + dCTP ⇌ H+ + UMP + dCDP | cytosol | 2.7.1.48 | pit:PIN17_A1417 or pit:PIN17_A0639 | -
rxn38831_c: ATP:uridine 5'-phosphotransferase | ATP + Uridine ⇌ ADP + H+ + UMP | cytosol | 2.7.1.48 | pit:PIN17_A1417 or pit:PIN17_A0639 | -
rxn01129_c: dATP:uridine 5'-phosphotransferase | dATP + Uridine ⇌ H+ + UMP + dADP | cytosol | 2.7.1.48 | pit:PIN17_A1417 or pit:PIN17_A0639 | -
rxn31059_c: Rxnqt-4150 | H2O + UMP → Phosphate + Uridine | cytosol | 3.1.3.5 | afs:AFR_42125 or dun:FDZ78_08885 or ble:BleG1_3371 or pit:PIN17_A1035 or plw:D5F53_27860 or gav:C5O27_18825 or pit:PIN17_A0110 | -
rxn33463_c: Cytidine Deaminase | H2O + H+ + Cytidine ⇌ NH3 + Uridine | cytosol | 3.5.4.5 | dau:Daud_2046 or pit:PIN17_A0347 | -
rxn01366_c: Uridine:Phosphate Alpha-D-Ribosyltransferase | Phosphate + Uridine ⇌ Uracil + Ribose 1-phosphate | cytosol | 2.4.2.2, 2.4.2.3 | pit:PIN17_A1470 | -
rxn29942_c: UMP diphosphorylase | Uracil + PRPP → UMP + PPi + H+ | cytosol | 2.4.2.9 | pit:PIN17_A0307 | -
rxn32095_c: Ump Kinase | ATP + H+ + UMP ⇌ ADP + UDP | cytosol | 2.7.4.14, 2.7.4.22, 2.7.4.4 | pit:PIN17_0228 or pit:PIN17_A1946 or anr:Ana3638_08375 | -
rxn01799_c: deoxyuridine:orthophosphate 2-deoxy-D-ribosyltransferase | Phosphate + Deoxyuridine ⇌ Uracil + deoxyribose-1-phosphate | cytosol | 2.4.2.1, 2.4.2.23, 2.4.2.3 | pit:PIN17_A1802 or pit:PIN17_A1470 | -
rxn01128_c: dATP:cytidine 5'-phosphotransferase | dATP + Cytidine ⇌ dADP + CMP + H+ | cytosol | 2.7.1.48 | pit:PIN17_A1417 or pit:PIN17_A0639 | -
rxn01705_c: dCTP:cytidine 5'-phosphotransferase | dCTP + Cytidine ⇌ CMP + dCDP + H+ | cytosol | 2.7.1.48 | pit:PIN17_A1417 or pit:PIN17_A0639 | -
rxn30430_c: 2'-Deoxycytidine diphosphate:oxidized-thioredoxin 2'-oxidoreductase | CDP + trdrd ⇌ H2O + dCDP + trdox | cytosol | 1.17.4.1 | pfus:ADJ77_10570 or pdn:HMPREF9137_0548 | -
rxn28376_c: Cytidylate Kinase | ATP + H+ + dCMP ⇌ ADP + dCDP | cytosol | 2.7.4.14, 2.7.4.25 | pit:PIN17_0228 or anr:Ana3638_08375 | -
rxn30431_c: 2'-Deoxyuridine 5'-diphosphate:oxidized-thioredoxin | UDP + trdrd ⇌ H2O + dUDP + trdox | cytosol | 1.17.4.1 | pfus:ADJ77_10570 or pdn:HMPREF9137_0548 | -
rxn01706_c: dUTP:cytidine 5'-phosphotransferase | dUTP + Cytidine ⇌ CMP + H+ + dUDP | cytosol | 2.7.1.48 | pit:PIN17_A1417 or pit:PIN17_A0639 | -
rxn32758_c: Thioredoxin Reductase (Nadph) | NADPH + H+ + trdox ⇌ NADP + trdrd | cytosol | 1.6.4.5, 1.8.1.9 | pit:PIN17_0291 or bge:BC1002_4916 or tsm:ASU32_13775 or taci:TDSAC_0959 or tfa:BW733_11380 | -
rxn01510_c: dGTP:cytidine 5'-phosphotransferase | dGTP + Cytidine ⇌ CMP + H+ + dGDP | cytosol | 2.7.1.48 | pit:PIN17_A1417 or pit:PIN17_A0639 | -
rxn01518_c: ATP:deoxyuridine 5'-phosphotransferase | Deoxyuridine + ATP ⇌ ADP + H+ + dUMP | cytosol | 2.7.1.21 | pit:PIN17_A1240 | -
rxn31917_c: Dcmp Aminohydrolase | H2O + H+ + dCMP ⇌ NH3 + dUMP | cytosol | 3.5.4.12 | pit:PIN17_A1313 | -
rxn29956_c: 5'-Nucleotidase (Dump) | H2O + dUMP → Phosphate + Deoxyuridine | cytosol | 3.1.3.5 | afs:AFR_42125 or dun:FDZ78_08885 or ble:BleG1_3371 or pit:PIN17_A1035 or plw:D5F53_27860 or gav:C5O27_18825 or pit:PIN17_A0110 | -
rxn01800_c: Deoxycytidine aminohydrolase | H2O + H+ + Deoxycytidine ⇌ NH3 + Deoxyuridine | cytosol | 3.5.4.14, 3.5.4.5 | dau:Daud_2046 or pit:PIN17_A0347 | -
rxn38243_c: OPRT | Orotidylic acid + PPi + H+ ⇌ Orotate + PRPP | cytosol | 2.4.2.10 | pit:PIN17_A0589 | -
rxn01361_c: (S)-Dihydroorotate:Nad+ Oxidoreductase | S-Dihydroorotate + NAD ⇌ NADH + H+ + Orotate | cytosol | 1.3.1.14, 1.3.3.2 | pit:PIN17_A1155 or tsu:Tresu_2513 | -
rxn38060_c: CARBPSYN-RXN | H2O + 2 ATP + L-Glutamine + H2CO3 → 2 ADP + Phosphate + L-Glutamate + 2 H+ + Carbamoylphosphate | cytosol | 6.3.5.5 | ccn:H924_01520 or haxi:HAALTHF_04080n or pit:PIN17_A1328 or pit:PIN17_A1327 | -
rxn35448_c: ASPCARBTRANS-RXN | L-Aspartate + Carbamoylphosphate → N-Carbamoyl-L-aspartate + Phosphate + H+ | cytosol | 2.1.3.2 | pit:PIN17_0072 or pit:PIN17_0071 | -
rxn35449_c: Dihydroorotase | H+ + N-Carbamoyl-L-aspartate ⇌ H2O + S-Dihydroorotate | cytosol | 3.5.2.3 | pit:PIN17_0132 | -
rxn38082_c: Dihydroorotate Dehydrogenase (Ambiguous) | O2 + S-Dihydroorotate → H2O2 + Orotate | cytosol | 1.3.3.1, 1.3.98.1 | ldb:Ldb1530 | -
rxn00714_c: P1,P4-Bis(5'-Uridyl)-Tetraphosphate Uridylohydrolase | UppppU + H2O → UTP + H+ + UMP | cytosol | 3.6.1.17 | mphc:DMC14_001290 | -
rxn00368_c: UTP:cytidine 5'-phosphotransferase | UTP + Cytidine ⇌ UDP + CMP + H+ | cytosol | 2.7.1.48 | pit:PIN17_A1417 or pit:PIN17_A0639 | -
rxn33242_c: CTP synthase | L-Glutamine + H2O + ATP + UTP → ADP + Phosphate + L-Glutamate + CTP + 2 H+ | cytosol | 6.3.4.2 | pit:PIN17_A1791 or hhm:BN341_18130 | -
rxn32058_c: Utp:Ammonia Ligase (Adp-Forming) | NH3 + ATP + UTP → ADP + Phosphate + CTP + 2 H+ | cytosol | 6.3.4.2 | pit:PIN17_A1791 or hhm:BN341_18130 | -
rxn32982_c: Cytidine-5'-Monophosphate Phosphohydrolase | H2O + CMP → Phosphate + Cytidine | cytosol | 3.1.3.5, 3.1.3.91 | afs:AFR_42125 or dun:FDZ78_08885 or ble:BleG1_3371 or pit:PIN17_A1035 or plw:D5F53_27860 or gav:C5O27_18825 or pit:PIN17_A0110 | -
rxn00365_c: ATP:cytidine 5'-phosphotransferase | ATP + Cytidine ⇌ ADP + CMP + H+ | cytosol | 2.7.1.-, 2.7.1.213, 2.7.1.48 | pit:PIN17_A1417 or pit:PIN17_A0639 | -
rxn00369_c: GTP:cytidine 5'-phosphotransferase | GTP + Cytidine ⇌ GDP + CMP + H+ | cytosol | 2.7.1.-, 2.7.1.48 | pit:PIN17_A1417 or pit:PIN17_A0639 | -
rxn16149_c: 3-Hydroxypropionate:Nadp+ Oxidoreductase | Hydracrylic acid + NADP ⇌ 3-Oxopropanoate + NADPH + H+ | cytosol | 1.1.1.-, 1.1.1.298 | pit:PIN17_0329 | -
rxn27766_c: Cytidylate Kinase | ATP + CMP + H+ ⇌ ADP + CDP | cytosol | 2.7.4.14, 2.7.4.25 | pit:PIN17_0228 or anr:Ana3638_08375 | -
rxn19341_c: 2',3'-Cyclic UMP 3'-nucleotidohydrolase | 2',3'-Cyclic UMP + H2O ⇌ 3'-UMP + H+ | cytosol | 3.1.4.16 | pit:PIN17_A1181 or plw:D5F53_27860 | -
rxn17767_c: 3'-nucleotidase (3'-UMP) | H2O + 3'-UMP → Phosphate + Uridine | cytosol | 3.1.3.6 | pit:PIN17_A1181 or plw:D5F53_27860 | -
rxn19340_c: 2',3'-Cyclic CMP 3'-nucleotidohydrolase | 2',3'-Cyclic CMP + H2O ⇌ 3'-CMP + H+ | cytosol | 3.1.4.16 | pit:PIN17_A1181 or plw:D5F53_27860 | -
rxn17766_c: 3'-nucleotidase (3'-cMP) | H2O + 3'-CMP → Phosphate + Cytidine | cytosol | 3.1.3.6 | pit:PIN17_A1181 or plw:D5F53_27860 | -
rxn01025_c: 5-Methylcytosine aminohydrolase | 5-Methylcytosine + H2O + H+ ⇌ Thymine + NH3 | cytosol | 3.5.4.1 | nma:NMA1129 | -
rxn00717_c: Cytosine aminohydrolase | Cytosine + H2O + H+ → NH3 + Uracil | cytosol | 3.5.4.1 | nma:NMA1129 | -
rxn38244_c: ODCase | H+ + Orotidylic acid → CO2 + UMP | cytosol | 4.1.1.23 | pit:PIN17_A1653 | -
rxn01220_c: ATP:deoxycitidine 5'-phosphotransferase | Deoxycytidine + ATP ⇌ dCMP + ADP + H+ | cytosol | 2.7.1.145, 2.7.1.74 | pit:PIN17_0289 or pit:PIN17_0290 | -
rxn29952_c: 5'-Nucleotidase (Dcmp) | H2O + dCMP → Phosphate + Deoxycytidine | cytosol | 3.1.3.-, 3.1.3.5 | afs:AFR_42125 or dun:FDZ78_08885 or ble:BleG1_3371 or pit:PIN17_A1035 or plw:D5F53_27860 or gav:C5O27_18825 or pit:PIN17_A0110 | -